One subsystem of AGORA 1.03 Serratia fonticola RB-25, a genome-scale metabolic model of Serratia fonticola RB-25: 15 reactions and 24 genes.

1. 3-deoxy-D-arabino-heptulosonate 7-phosphate synthetase, EC 2.5.1.54
   D-Erythrose 4-phosphate + Water + Phosphoenolpyruvate => 2-Dehydro-3-deoxy-D-arabino-heptonate 7-phosphate + hydrogenphosphate  (cytosol)
   Genes: (g.214943.CDS.4764 or g.214943.CDS.3438 or g.214943.CDS.3351) and unknown genes

2. 3-dehydroquinate synthase, EC 4.2.3.4
   2-Dehydro-3-deoxy-D-arabino-heptonate 7-phosphate => 3-Dehydroquinate + hydrogenphosphate  (cytosol)
   Genes: g.214943.CDS.2716

3. 3-dehydroquinate dehydratase, irreversible, EC 4.2.1.10
   3-Dehydroquinate => 3-Dehydroshikimate + Water  (cytosol)
   Genes: g.214943.CDS.1924

4. shikimate dehydrogenase, EC 1.1.1.25, 1.1.1.282
   3-Dehydroshikimate + proton + Nicotinamide adenine dinucleotide phosphate - reduced <=> Nicotinamide adenine dinucleotide phosphate + Shikimate  (cytosol)
   Genes: g.214943.CDS.1471 or g.214943.CDS.847

5. shikimate kinase, EC 2.7.1.71
   ATP + Shikimate => ADP + proton + Shikimate 5-phosphate  (cytosol)
   Genes: g.214943.CDS.2312 or g.214943.CDS.3757

6. 3-phosphoshikimate 1-carboxyvinyltransferase, EC 2.5.1.19
   Phosphoenolpyruvate + Shikimate 5-phosphate <=> 5-O-(1-Carboxyvinyl)-3-phosphoshikimate + hydrogenphosphate  (cytosol)
   Genes: g.214943.CDS.4056

7. chorismate synthase, EC 4.2.3.5
   5-O-(1-Carboxyvinyl)-3-phosphoshikimate => chorismate + hydrogenphosphate  (cytosol)
   Genes: g.214943.CDS.90

8. chorismate mutase, EC 5.4.99.5
   chorismate => Prephenate  (cytosol)
   Genes: g.214943.CDS.4301

9. L-arogenate:2-oxoglutarate aminotransferase
   L-Arogenate + Oxaloacetate <=> L-aspartate(1-) + Prephenate  (cytosol)
   Genes: g.214943.CDS.1020 or g.214943.CDS.2746 or g.214943.CDS.4607

10. prephenate dehydratase, EC 4.2.1.51, 4.2.1.91
   proton + Prephenate => carbon dioxide + Water + keto-phenylpyruvate  (cytosol)
   Genes: g.214943.CDS.3581 or g.214943.CDS.1794

11. Phenylalanine Transaminase, EC 2.6.1.1, 2.6.1.5, 2.6.1.57
   2-Oxoglutarate + L-phenylalanine <=> L-glutamate(1-) + keto-phenylpyruvate  (cytosol)
   Genes: g.214943.CDS.1020 or (g.214943.CDS.4527 and unknown gene) or g.214943.CDS.2746 or g.214943.CDS.4831

12. Phenylpyruvate:Oxygen Oxidoreductase (Hydroxylating, Decarboxylating), EC 1.13.11.27
   O2 + keto-phenylpyruvate => 2-Hydroxyphenylacetate + carbon dioxide  (cytosol)
   Genes: g.214943.CDS.933 or g.214943.CDS.933

13. L-Phenylalanine Carboxy-Lyase, EC 4.1.1.28, 4.1.1.53
   proton + L-phenylalanine => carbon dioxide + 2-phenylethanaminium  (cytosol)
   Genes: g.214943.CDS.4454 or g.214943.CDS.2333

14. Phenylpropanoate Dioxygenase, EC 1.14.12.19
   proton + Nicotinamide adenine dinucleotide - reduced + O2 + Phenylpropanoate => cis-3-(3-carboxyethyl)-3,5-cyclohexadiene-1,2-diol + Nicotinamide adenine dinucleotide  (cytosol)
   Genes: unknown gene and g.214943.CDS.1841

15. Phenylacetaldehyde:NAD+ Oxidoreductase Phenylalanine Metabolism Styrene Degradation
   Water + Nicotinamide adenine dinucleotide + phenylacetaldehyde => 2 proton + Nicotinamide adenine dinucleotide - reduced + phenylacetate  (cytosol)
   Genes: g.214943.CDS.1830

Subsystem: Phenylalanine metabolism